One subsystem of visualisation_model (marco-corrao/metabolic_modelling), a genome-scale metabolic model of Escherichia coli str. K-12 substr. MG1655: 7 reactions and 10 genes.

1. Inorganic diphosphatase, EC 3.6.1.1
   H2O + Diphosphate → H+ + 2 Phosphate  (cytosol)
   Genes: umpG [b2744] or ppx [b2502] or ppa [b4226]

2. Isocitrate lyase, EC 4.1.3.1
   Isocitrate → Glyoxylate + Succinate  (cytosol)
   Genes: aceA [b4015]

3. Malate synthase, EC 2.3.3.9
   Acetyl-CoA + Glyoxylate + H2O → CoA + H+ + L-Malate  (cytosol)
   Genes: aceB [b4014] or glcB [b2976]

4. Malic enzyme (NAD), EC 1.1.1.38, 1.1.1.39
   L-Malate + NAD+ → CO2 + NADH + Pyruvate  (cytosol)
   Genes: maeA [b1479]

5. Malic enzyme (NADP), EC 1.1.1.40
   L-Malate + NADP+ → CO2 + NADPH + Pyruvate  (cytosol)
   Genes: maeB [b2463]

6. Phosphoenolpyruvate carboxykinase, EC 4.1.1.49
   ATP + Oxaloacetate → ADP + CO2 + Phosphoenolpyruvate  (cytosol)
   Genes: pck [b3403]

7. Phosphoenolpyruvate carboxylase, EC 4.1.1.31
   CO2 + H2O + Phosphoenolpyruvate → H+ + Oxaloacetate + Phosphate  (cytosol)
   Genes: ppc [b3956]

Subsystem: Anaplerotic Reactions